Lysine metabolism in Saccharomyces cerevisiae S288C
Subsystem of Model Exported from COBRA Toolbox (hongzhonglu/yeast_GEM_multi_omics_analysis), a genome-scale metabolic model of Saccharomyces cerevisiae S288C. It holds 8 reactions and 13 genes.

1. 2-aminoadipate transaminase (r_0018)
   2-oxoadipic acid + L-glutamate ⇌ 2-oxoglutarate + L-2-aminoadipate  (cytoplasm)
   Genes: YER152C or ARO8 [YGL202W] or BNA3 [YJL060W]

2. L-aminoadipate-semialdehyde dehydrogenase (NADPH) (r_0678)
   ATP + H+ + L-2-aminoadipate + NADPH → AMP + diphosphate + L-allysine + NADP(+)  (cytoplasm)
   Genes: LYS2 [YBR115C] and LYS5 [YGL154C]

3. saccharopine dehydrogenase (NADP, L-glutamate forming) (r_0989)
   H+ + L-allysine + L-glutamate + NADPH → H2O + L-saccharopine + NADP(+)  (cytoplasm)
   Genes: LYS9 [YNR050C]

4. saccharopine dehydrogenase (NAD, L-lysine forming) (r_0988)
   H2O + L-saccharopine + NAD → 2-oxoglutarate + H+ + L-lysine + NADH  (cytoplasm)
   Genes: LYS1 [YIR034C]

5. 2-methylcitrate dehydratase (r_0027)
   homocitrate ⇌ but-1-ene-1,2,4-tricarboxylic acid + H2O  (cytoplasm)
   Genes: LYS4 [YDR234W]
   Note: MetaNetX ID curated (PR #220)

6. homoacontinate hydratase (r_0542)
   but-1-ene-1,2,4-tricarboxylic acid + H2O ⇌ homoisocitrate  (cytoplasm)
   Genes: ACO2 [YJL200C] or LYS4 [YDR234W]

7. homoisocitrate dehydrogenase (r_0545)
   homoisocitrate + NAD → 2-oxoadipic acid + CO2 + NADH  (cytoplasm)
   Genes: LYS12 [YIL094C]
   Note: model.S(606,430) curated (PR #222)

8. S-Adenosyl-L-methionine:histone-L-lysine N6-methyltransferase (r_4193)
   S-adenosyl-L-methionine + L-lysine-[histone] ⇌ H+ + S-adenosyl-L-homocysteine + N6-methyl-L-lysine-[histone]  (cytoplasm)
   Genes: SET1 [YHR119W] or DOT1 [YDR440W] or SET2 [YJL168C]
   Note: added after new annotation (PR #142)